1776.13 (emmamglass/ProbioticsAndWomensHealth): Retinol metabolism
Organism: Mycolicibacterium flavescens
3 reactions and 18 genes.
The model file names no subsystems; reactions are grouped by the subsystem or pathway that their identifiers have in BiGG, VMH, KEGG or MetaCyc, so a group may be only a fragment of its pathway.
Gene identifiers with a prefix, such as msg:MSMEI_3826, appear to be sequence matches in KEGG and can belong to other species.

1. Retinol Dehydrogenase (rxn32074_c), EC 1.1.1.1, 1.1.1.105
   Retinol + NAD ⇌ Retinal + NADH + H+  (cytosol)
   Genes: msg:MSMEI_3826 or mdx:BTO20_12475 or bxe:Bxe_B2518 or mshg:MSG_02634 or esi:Exig_1536 or bts:Btus_1061 or fal:FRAAL5274 or bxe:Bxe_B2357 or mgro:FZ046_08955 or mphl:MPHLCCUG_00648 or msm:MSMEG_6616 or mhas:MHAS_03650 or msm:MSMEG_0127 or mtua:CSH63_14830 or gom:D7316_00146

2. Retinol: Nadp+ Oxidoreductase (rxn33016_c), EC 1.1.1.-, 1.1.1.300
   NADP + Retinol ⇌ NADPH + H+ + Retinal  (cytosol)
   Genes: msq:BKP64_14335 or echi:FKX85_16765 or mbs:MRBBS_3184

3. rxn11894 (rxn11894_c), EC 1.1.1.-
   9-cis-Retinol + NADP ⇌ 9-cis-Retinal + NADPH + H+  (cytosol)
   Genes: msq:BKP64_14335 or echi:FKX85_16765 or mbs:MRBBS_3184